Bile acid metabolism in Streptococcus agalactiae str Gottschalk 998A
Subsystem of AGORA2 Streptococcus agalactiae str Gottschalk 998A, a genome-scale metabolic model of Streptococcus agalactiae str Gottschalk 998A, version 2.01. It holds 3 reactions and 6 genes.

reaction | equation | compartment | EC | gene rule | PMID
GDCABSHe: Glycodeoxycholate hydrolysis by bile salt hydrolase (EC 3.5.1.24) | Glycodeoxycholic Acid + H2O → deoxycholic acid + Glycine + H+ | extracellular space | - | WP_000192161.1 or QOR44_RS00735 [WP_001231504.1] or WP_001254339.1 or WP_000842266.1 or SAG0215_RS119000 | -
HC01459OR: rxn03289 | 3alpha,7alpha,12alpha,24-Tetrahydroxy-5beta-cholestanoyl-CoA + NAD+ ⇌ 3alpha,7alpha,12alpha-trihydroxy-24-oxo-5beta-cholestan-26-oyl-CoA(4-) + H+ + NADH | cytosol | - | SAG0215_RS112870 | -
TDCABSHe: Taurodeoxycholate hydrolysis by bile salt hydrolase (EC 3.5.1.24) | H2O + Taurodeoxycholic acid → deoxycholic acid + Taurine | extracellular space | - | WP_000192161.1 or QOR44_RS00735 [WP_001231504.1] or WP_001254339.1 or SAG0215_RS119000 or WP_000842266.1 | -